# Cardiolipin Biosynthesis CL(13:0/13:0/i-13:0/i-22:0) (SMP0303348)

Organism: Mus musculus
Category: Metabolite Pathway / Metabolic

## Description
Cardiolipin (CL) is an important component of the inner mitochondrial membrane where it constitutes about 20% of the total lipid composition. It is essential for the optimal function of numerous enzymes that are involved in mitochondrial energy metabolism (Wikipedia). Cardiolipin biosynthesis occurs mainly in the mitochondria, but there also exists an alternative synthesis route for CDP-diacylglycerol that takes place in the endoplasmic reticulum. This second route may supplement this pathway. All membrane-localized enzymes are coloured dark green in the image. First, dihydroxyacetone phosphate (or glycerone phosphate) from glycolysis is used by the cytosolic enzyme glycerol-3-phosphate dehydrogenase [NAD(+)] to synthesize sn-glycerol 3-phosphate. Second, the mitochondrial outer membrane enzyme glycerol-3-phosphate acyltransferase esterifies an acyl-group to the sn-1 position of sn-glycerol 3-phosphate to form 1-acyl-sn-glycerol 3-phosphate (lysophosphatidic acid or LPA). Third, the enzyme 1-acyl-sn-glycerol-3-phosphate acyltransferase converts LPA into phosphatidic acid (PA or 1,2-diacyl-sn-glycerol 3-phosphate) by esterifying an acyl-group to the sn-2 position of the glycerol backbone. PA is then transferred to the inner mitochondrial membrane to continue cardiolipin synthesis. Fourth, magnesium-dependent phosphatidate cytidylyltransferase catalyzes the conversion of PA into CDP-diacylglycerol. Fifth, CDP-diacylglycerol--glycerol-3-phosphate 3-phosphatidyltransferase synthesizes phosphatidylglycerophosphate (PGP). Sixth, phosphatidylglycerophosphatase and protein-tyrosine phosphatase dephosphorylates PGP to form phosphatidylglycerol (PG). Last, cardiolipin synthase catalyzes the synthesis of cardiolipin by transferring a phosphatidyl group from a second CDP-diacylglycerol to PG. It requires a divalent metal cation cofactor.

## Reactions among these elements
1. Dihydroxyacetone phosphate + NADH => Glycerol 3-phosphate + NAD; enzyme: Glycerol-3-phosphate dehydrogenase [NAD(+)], cytoplasmic (Gpd1)

## Proteins
Glycerol-3-phosphate dehydrogenase [NAD(+)], cytoplasmic (Gpd1, P13707); Glycerol-3-phosphate dehydrogenase [NAD(+)], cytoplasmic (Gpd1, Q5DTS5); 1-Acyl-sn-glycerol-3-phosphate acyltransferase epsilon (Agpat5, Q9D1E8); 1-acyl-sn-glycerol-3-phosphate acyltransferase epsilon (Agpat5, Q8CGN6); Phosphatidate cytidylyltransferase 2 (Cds2, Q99L43); Phosphatidate cytidylyltransferase 2 (Cds2, Q6NSU1); CDP-diacylglycerol--glycerol-3-phosphate 3-phosphatidyltransferase, mitochondrial (Pgs1, Q8BHF7); CDP-diacylglycerol--glycerol-3-phosphate 3-phosphatidyltransferase, mitochondrial (Pgs1, Q8R4R7); Phosphatidylglycerophosphatase and protein-tyrosine phosphatase 1 (Ptpmt1, Q66GT5); Phosphatidylglycerophosphatase and protein-tyrosine phosphatase 1 (Ptpmt1, Q9D622); Glycerol-3-phosphate acyltransferase; Cardiolipin synthase

## Genes in the diagram
Gpam, Crls1

## Metabolites
CDP-DG(i-13:0/i-22:0); Coenzyme A; Cytidine monophosphate; Cytidine triphosphate; Dihydroxyacetone phosphate; Glycerol 3-phosphate; Hydrogen Ion; NAD; NADH; PG(16:0/16:0); Phosphate; Pyrophosphate; Tridecanoyl-CoA; Water

## References
PMID 3027100, PMID 3755721, PMID 3015943, PMID 1721057, PMID 16682971, PMID 16141072